A KEGG organism pathway
Organism: Planococcus sp. Y42 (Prokaryotes > Bacteria > Bacilli > Planococcus) (part 3 of 7)
Derived from the reference map by orthology, which does not show that the pathway is active here.

Reaction sequence 27:
(1) Pantothenate <=> D-4'-Phosphopantothenate. ATP + Pantothenate <=> ADP + D-4'-Phosphopantothenate (R03018, EC 2.7.1.33). Catalysed by type I pantothenate kinase: B0X71_11220; type III pantothenate kinase: B0X71_00310.
(2) D-4'-Phosphopantothenate <=> (R)-4'-Phosphopantothenoyl-L-cysteine. CTP + D-4'-Phosphopantothenate + L-Cysteine <=> CMP + Diphosphate + (R)-4'-Phosphopantothenoyl-L-cysteine (R04231, EC 6.3.2.5). Catalysed by phosphopantothenoylcysteine decarboxylase / phosphopantothenate---cysteine ligase: B0X71_12200.
(3) (R)-4'-Phosphopantothenoyl-L-cysteine <=> Pantetheine 4'-phosphate. (R)-4'-Phosphopantothenoyl-L-cysteine <=> Pantetheine 4'-phosphate + CO2 (R03269, EC 4.1.1.36). Catalysed by phosphopantothenoylcysteine decarboxylase / phosphopantothenate---cysteine ligase: B0X71_12200.
(4) Pantetheine 4'-phosphate <=> Dephospho-CoA. ATP + Pantetheine 4'-phosphate <=> Diphosphate + Dephospho-CoA (R03035, EC 2.7.7.3). Catalysed by pantetheine-phosphate adenylyltransferase: B0X71_12430.
(5) Dephospho-CoA <=> CoA. ATP + Dephospho-CoA <=> ADP + CoA (R00130, EC 2.7.1.24). Catalysed by dephospho-CoA kinase: B0X71_06800.

Reaction sequence 28:
(1) GTP <=> (8S)-3',8-Cyclo-7,8-dihydroguanosine 5'-triphosphate. GTP + S-Adenosyl-L-methionine + Reduced acceptor <=> (8S)-3',8-Cyclo-7,8-dihydroguanosine 5'-triphosphate + 5'-Deoxyadenosine + L-Methionine + Acceptor (R09394, EC 4.1.99.22). Catalysed by GTP 3',8-cyclase: B0X71_01640.
(2) (8S)-3',8-Cyclo-7,8-dihydroguanosine 5'-triphosphate <=> Precursor Z. (8S)-3',8-Cyclo-7,8-dihydroguanosine 5'-triphosphate + H2O <=> Precursor Z + Diphosphate (R11372, EC 4.6.1.17). Catalysed by cyclic pyranopterin monophosphate synthase: B0X71_01610.
(3) Precursor Z <=> Molybdopterin. Precursor Z + 2 Thiocarboxy-[sulfur-carrier protein] <=> Molybdopterin + 2 Sulfur-carrier protein (R09395, EC 2.8.1.12). Catalysed by molybdopterin synthase catalytic subunit: B0X71_01625.
(4) Molybdopterin <=> Adenylated molybdopterin. ATP + Molybdopterin <=> Diphosphate + Adenylated molybdopterin (R09726, EC 2.7.7.75). Catalysed by molybdopterin adenylyltransferase: B0X71_01605.
(5) Adenylated molybdopterin <=> Molybdoenzyme molybdenum cofactor. Adenylated molybdopterin + Molybdate <=> Molybdoenzyme molybdenum cofactor + AMP + H2O (R09735, EC 2.10.1.1). Catalysed by molybdopterin molybdotransferase: B0X71_01615.

Reaction sequence 29:
(1) IMP <=> N6-(1,2-Dicarboxyethyl)-AMP. GTP + IMP + L-Aspartate <=> GDP + Orthophosphate + N6-(1,2-Dicarboxyethyl)-AMP (R01135, EC 6.3.4.4). Catalysed by adenylosuccinate synthase: B0X71_18600.
(2) N6-(1,2-Dicarboxyethyl)-AMP <=> AMP. N6-(1,2-Dicarboxyethyl)-AMP <=> Fumarate + AMP (R01083, EC 4.3.2.2). Catalysed by adenylosuccinate lyase: B0X71_04450.
(3) AMP <=> ADP. ATP + AMP <=> 2 ADP (R00127, EC 2.7.4.3). Catalysed by adenylate kinase: B0X71_00730.
(4) ADP <=> ATP. ATP + NDP <=> ADP + Nucleoside triphosphate (R00331, EC 2.7.4.6). Catalysed by nucleoside-diphosphate kinase: B0X71_11445.

Reaction sequence 30:
(1) L-Arginine <=> Agmatine. L-Arginine <=> Agmatine + CO2 (R00566, EC 4.1.1.19). Catalysed by arginine decarboxylase: B0X71_12595.
(2) Agmatine <=> Putrescine. Agmatine + H2O <=> Putrescine + Urea (R01157, EC 3.5.3.11). Catalysed by agmatinase: B0X71_15260.
(3) New starting compound: S-Adenosyl-L-methionine <=> S-Adenosylmethioninamine. Reaction R00178 (B0X71_06810), as in step 2 of reaction sequence 7.
(4) S-Adenosylmethioninamine + Putrescine <=> Spermidine. Reaction R01920 (B0X71_01965, B0X71_15265), as in step 3 of reaction sequence 7.

Reaction sequence 31:
(1) Tetrahydrofolate <=> 5,10-Methylenetetrahydrofolate. 5,10-Methylenetetrahydrofolate + Glycine + H2O <=> Tetrahydrofolate + L-Serine (R00945, EC 2.1.2.1). Catalysed by glycine hydroxymethyltransferase: B0X71_15035.
(2) 5,10-Methylenetetrahydrofolate <=> 5,10-Methenyltetrahydrofolate. 5,10-Methylenetetrahydrofolate + NADP+ <=> 5,10-Methenyltetrahydrofolate + NADPH (R01220, EC 1.5.1.5). Catalysed by methylenetetrahydrofolate dehydrogenase (NADP+) / methenyltetrahydrofolate cyclohydrolase: B0X71_07905.
(3) 5,10-Methenyltetrahydrofolate <=> 10-Formyltetrahydrofolate. 5,10-Methenyltetrahydrofolate + H2O <=> 10-Formyltetrahydrofolate + H+ (R01655, EC 3.5.4.9). Catalysed by methylenetetrahydrofolate dehydrogenase (NADP+) / methenyltetrahydrofolate cyclohydrolase: B0X71_07905.
(4) 10-Formyltetrahydrofolate <=> Tetrahydrofolate. Tetrahydrofolate + Formate + ATP <=> ADP + Orthophosphate + 10-Formyltetrahydrofolate (R00943, EC 6.3.4.3). Catalysed by formate--tetrahydrofolate ligase: B0X71_01350.

Reaction sequence 32:
(1) D-Ribulose 5-phosphate + Formaldehyde <=> D-arabino-Hex-3-ulose 6-phosphate (R05338, EC 4.1.2.43). Catalysed by 3-hexulose-6-phosphate synthase: B0X71_02090.
(2) D-arabino-Hex-3-ulose 6-phosphate <=> D-Fructose 6-phosphate (R05339, EC 5.3.1.27). Catalysed by 6-phospho-3-hexuloisomerase: B0X71_02095.
(3) D-Fructose 6-phosphate <=> D-Fructose 1,6-bisphosphate. Reaction R00756 (B0X71_06745), as in step 3 of reaction sequence 8.
(4) D-Fructose 1,6-bisphosphate <=> D-Glyceraldehyde 3-phosphate. Reaction R01068 (B0X71_18440, B0X71_15105), as in step 4 of reaction sequence 8.

Reaction sequence 33:
(1) Glycine + Lipoylprotein <=> [Protein]-S8-aminomethyldihydrolipoyllysine + CO2 (R03425, EC 1.4.4.2). Catalysed by glycine cleavage system P protein (glycine dehydrogenase) subunit 1: B0X71_07850; glycine cleavage system P protein (glycine dehydrogenase) subunit 2: B0X71_07855.
(2) [Protein]-S8-aminomethyldihydrolipoyllysine + Tetrahydrofolate <=> Dihydrolipoylprotein + 5,10-Methylenetetrahydrofolate + Ammonia (R04125, EC 2.1.2.10). Catalysed by glycine cleavage system T protein (aminomethyltransferase): B0X71_07845.
(3) Dihydrolipoylprotein <=> Lipoylprotein. Dihydrolipoylprotein + NAD+ <=> Lipoylprotein + NADH + H+ (R03815, EC 1.8.1.4). Catalysed by dihydrolipoyl dehydrogenase: B0X71_07985, B0X71_12610.
(4) From the substrate of step 2: Glycine + Tetrahydrofolate <=> Ammonia + 5,10-Methylenetetrahydrofolate. Glycine + Tetrahydrofolate + NAD+ <=> 5,10-Methylenetetrahydrofolate + Ammonia + CO2 + NADH + H+ (R01221, EC 1.4.1.27). Catalysed by glycine cleavage system P protein (glycine dehydrogenase) subunit 1: B0X71_07850; glycine cleavage system P protein (glycine dehydrogenase) subunit 2: B0X71_07855; dihydrolipoyl dehydrogenase: B0X71_07985, B0X71_12610; glycine cleavage system T protein (aminomethyltransferase): B0X71_07845; glycine cleavage system H protein: B0X71_05930.

Reaction sequence 34:
(1) 3-Methyl-2-oxobutanoic acid + Acetyl-CoA <=> alpha-Isopropylmalate. alpha-Isopropylmalate + CoA <=> Acetyl-CoA + 3-Methyl-2-oxobutanoic acid + H2O (R01213, EC 2.3.3.13). Catalysed by 2-isopropylmalate synthase: B0X71_00590.
(2) alpha-Isopropylmalate => (2R,3S)-3-Isopropylmalate. alpha-Isopropylmalate <=> 2-Isopropylmaleate + H2O (R03968, EC 4.2.1.33). Catalysed by 3-isopropylmalate/(R)-2-methylmalate dehydratase large subunit: B0X71_00600, B0X71_17585; 3-isopropylmalate/(R)-2-methylmalate dehydratase small subunit: B0X71_00605, B0X71_17580. Then: (2R,3S)-3-Isopropylmalate <=> 2-Isopropylmaleate + H2O (R04001, EC 4.2.1.33). Catalysed by 3-isopropylmalate/(R)-2-methylmalate dehydratase large subunit: B0X71_00600, B0X71_17585; 3-isopropylmalate/(R)-2-methylmalate dehydratase small subunit: B0X71_00605, B0X71_17580.
(3) (2R,3S)-3-Isopropylmalate <=> 4-Methyl-2-oxopentanoate. (2R,3S)-3-Isopropylmalate + NAD+ <=> (2S)-2-Isopropyl-3-oxosuccinate + NADH + H+ (R04426, EC 1.1.1.85). Catalysed by 3-isopropylmalate dehydrogenase: B0X71_00595. Then: 4-Methyl-2-oxopentanoate + CO2 <=> (2S)-2-Isopropyl-3-oxosuccinate (R01652). Non-enzymatic.

Reaction sequence 35 (genes listed for only part of it):
(1) Acetyl-CoA <=> Malonyl-CoA. ATP + Acetyl-CoA + HCO3- <=> ADP + Orthophosphate + Malonyl-CoA (R00742, EC 6.4.1.2). Catalysed by acetyl-CoA carboxylase, biotin carboxylase subunit: B0X71_07890, B0X71_12400; acetyl-CoA carboxylase carboxyl transferase subunit alpha: B0X71_06740; acetyl-CoA carboxylase carboxyl transferase subunit beta: B0X71_06735; acetyl-CoA carboxylase biotin carboxyl carrier protein: B0X71_07885, B0X71_12395.
(2) Malonyl-CoA <=> Malonyl-[acyl-carrier protein]. Malonyl-CoA + Acyl-carrier protein <=> CoA + Malonyl-[acyl-carrier protein] (R01626, EC 2.3.1.39). Catalysed by [acyl-carrier-protein] S-malonyltransferase: B0X71_12110.
(3) From the substrate of step 1: Acetyl-CoA <=> Acetyl-[acyl-carrier protein]. Reaction R01624. No gene is listed for this step.
(4) Acetyl-[acyl-carrier protein] + Malonyl-[acyl-carrier protein] <=> Acetoacetyl-[acp]. Reaction R04355 (B0X71_13005), as in step 1 of reaction sequence 1.
* Alternative to steps 3-4: Acetyl-CoA + Malonyl-[acyl-carrier protein] <=> Acetoacetyl-[acp]. Acetyl-CoA + Malonyl-[acyl-carrier protein] <=> Acetoacetyl-[acp] + CoA + CO2 (R10707, EC 2.3.1.180). Catalysed by 3-oxoacyl-[acyl-carrier-protein] synthase III: B0X71_13010.

Reaction sequence 36 (genes listed for only part of it):
(1) D-Glucose 1-phosphate <=> UDP-glucose. UTP + D-Glucose 1-phosphate <=> Diphosphate + UDP-glucose (R00289, EC 2.7.7.9). Catalysed by UTP--glucose-1-phosphate uridylyltransferase: B0X71_13745.
(2) UDP-glucose <=> Amylose. Reaction R00292. No gene is listed for this step.
(3) From the substrate of step 1: D-Glucose 1-phosphate <=> ADP-glucose. ATP + D-Glucose 1-phosphate <=> Diphosphate + ADP-glucose (R00948, EC 2.7.7.27). Catalysed by glucose-1-phosphate adenylyltransferase: B0X71_02930, B0X71_02935.
(4) ADP-glucose <=> Amylose. ADP-glucose + Amylose <=> ADP + Amylose (R02421, EC 2.4.1.21). Catalysed by starch synthase: B0X71_02940.
(5) Amylose <=> Starch (R02110, EC 2.4.1.18). Catalysed by 1,4-alpha-glucan branching enzyme: B0X71_02925.

Reaction sequence 37:
(1) UDP-N-acetyl-alpha-D-glucosamine <=> UDP-2-acetamido-2,6-dideoxy-beta-L-arabino-hexos-4-ulose. UDP-N-acetyl-alpha-D-glucosamine <=> UDP-2-acetamido-2,6-dideoxy-beta-L-arabino-hexos-4-ulose + H2O (R09697, EC 4.2.1.115). Catalysed by UDP-N-acetylglucosamine 4,6-dehydratase: B0X71_14595.
(2) UDP-2-acetamido-2,6-dideoxy-beta-L-arabino-hexos-4-ulose <=> UDP-2-acetamido-2,6-dideoxy-beta-L-lyxo-4-hexulose (R12553, EC 1.1.1.367). Catalysed by UDP-2-acetamido-2,6-beta-L-arabino-hexul-4-ose reductase: B0X71_14590.
(3) UDP-2-acetamido-2,6-dideoxy-beta-L-lyxo-4-hexulose <=> UDP-2-acetamido-2,6-dideoxy-beta-L-talose. UDP-2-acetamido-2,6-dideoxy-beta-L-lyxo-4-hexulose + NADPH + H+ <=> UDP-2-acetamido-2,6-dideoxy-beta-L-talose + NADP+ (R12552, EC 1.1.1.367). Catalysed by UDP-2-acetamido-2,6-beta-L-arabino-hexul-4-ose reductase: B0X71_14590.
(4) UDP-2-acetamido-2,6-dideoxy-beta-L-talose <=> UDP-N-acetyl-beta-L-fucosamine (R10676, EC 5.1.3.28). Catalysed by UDP-N-acetyl-L-fucosamine synthase: B0X71_14585.

Reaction sequence 38:
(1) L-Ornithine <=> L-Glutamate 5-semialdehyde. L-Ornithine + 2-Oxoglutarate <=> L-Glutamate 5-semialdehyde + L-Glutamate (R00667, EC 2.6.1.13). Catalysed by ornithine--oxo-acid transaminase: B0X71_06230.
(2) L-Glutamate 5-semialdehyde <=> (S)-1-Pyrroline-5-carboxylate. L-Glutamate 5-semialdehyde <=> (S)-1-Pyrroline-5-carboxylate + H2O (R03314). Non-enzymatic.
(3) (S)-1-Pyrroline-5-carboxylate <=> L-Proline. L-Proline + NAD+ <=> (S)-1-Pyrroline-5-carboxylate + NADH + H+ (R01248, EC 1.5.1.2). Catalysed by pyrroline-5-carboxylate reductase: B0X71_08075. Alternatively: L-Proline + NADP+ <=> (S)-1-Pyrroline-5-carboxylate + NADPH + H+ (R01251, EC 1.5.1.2). Catalysed by pyrroline-5-carboxylate reductase: B0X71_08075.
(4) L-Proline <=> (S)-1-Pyrroline-5-carboxylate. L-Proline + Quinone <=> (S)-1-Pyrroline-5-carboxylate + Hydroquinone (R01253, EC 1.5.5.2). Catalysed by proline dehydrogenase: B0X71_05905.

Reaction sequence 39:
(1) 5-(2-Hydroxyethyl)-4-methylthiazole <=> 4-Methyl-5-(2-phosphooxyethyl)thiazole. ATP + 5-(2-Hydroxyethyl)-4-methylthiazole <=> ADP + 4-Methyl-5-(2-phosphooxyethyl)thiazole (R04448, EC 2.7.1.50). Catalysed by hydroxyethylthiazole kinase: B0X71_08245.
(2) New starting compound: 4-Amino-5-hydroxymethyl-2-methylpyrimidine <=> 4-Amino-2-methyl-5-(phosphooxymethyl)pyrimidine. ATP + 4-Amino-5-hydroxymethyl-2-methylpyrimidine <=> ADP + 4-Amino-2-methyl-5-(phosphooxymethyl)pyrimidine (R03471, EC 2.7.1.49). Catalysed by hydroxymethylpyrimidine/phosphomethylpyrimidine kinase: B0X71_08250.
(3) 4-Amino-2-methyl-5-(phosphooxymethyl)pyrimidine <=> 4-Amino-5-hydroxymethyl-2-methylpyrimidine diphosphate. ATP + 4-Amino-2-methyl-5-(phosphooxymethyl)pyrimidine <=> ADP + 4-Amino-5-hydroxymethyl-2-methylpyrimidine diphosphate (R04509, EC 2.7.4.7). Catalysed by hydroxymethylpyrimidine/phosphomethylpyrimidine kinase: B0X71_08250.
(4) 4-Amino-5-hydroxymethyl-2-methylpyrimidine diphosphate + 4-Methyl-5-(2-phosphooxyethyl)thiazole <=> Thiamin monophosphate. 4-Amino-5-hydroxymethyl-2-methylpyrimidine diphosphate + 4-Methyl-5-(2-phosphooxyethyl)thiazole <=> Diphosphate + Thiamin monophosphate (R03223, EC 2.5.1.3). Catalysed by thiamine-phosphate pyrophosphorylase: B0X71_08255.

Reaction sequence 40:
(1) L-Glutamate <=> L-Glutamyl 5-phosphate. ATP + L-Glutamate <=> ADP + L-Glutamyl 5-phosphate (R00239, EC 2.7.2.11). Catalysed by glutamate 5-kinase: B0X71_18220.
(2) L-Glutamyl 5-phosphate <=> L-Glutamate 5-semialdehyde. L-Glutamate 5-semialdehyde + Orthophosphate + NADP+ <=> L-Glutamyl 5-phosphate + NADPH + H+ (R03313, EC 1.2.1.41). Catalysed by glutamate-5-semialdehyde dehydrogenase: B0X71_18215.
(3) L-Glutamate 5-semialdehyde <=> (S)-1-Pyrroline-5-carboxylate. L-Glutamate 5-semialdehyde <=> (S)-1-Pyrroline-5-carboxylate + H2O (R03314). Non-enzymatic.
(4) (S)-1-Pyrroline-5-carboxylate <=> L-Proline. Reaction R01251 (B0X71_08075), as in step 3 of reaction sequence 38.

Reaction sequence 41:
(1) Carbamoyl phosphate + L-Ornithine <=> L-Citrulline. Carbamoyl phosphate + L-Ornithine <=> Orthophosphate + L-Citrulline (R01398, EC 2.1.3.3). Catalysed by ornithine carbamoyltransferase: B0X71_17295.
(2) L-Citrulline + L-Aspartate <=> N-(L-Arginino)succinate. ATP + L-Citrulline + L-Aspartate <=> AMP + Diphosphate + N-(L-Arginino)succinate (R01954, EC 6.3.4.5). Catalysed by argininosuccinate synthase: B0X71_08095.
(3) N-(L-Arginino)succinate <=> L-Arginine + Fumarate. N-(L-Arginino)succinate <=> Fumarate + L-Arginine (R01086, EC 4.3.2.1). Catalysed by argininosuccinate lyase: B0X71_08100.

Reaction sequence 42:
(1) Octanoyl-[acp] <=> [Glycine cleavage system H]-N6-octanoyl-L-lysine. Octanoyl-[acp] + Glycine cleavage system H <=> [Glycine cleavage system H]-N6-octanoyl-L-lysine + Acyl-carrier protein (R12428, EC 2.3.1.181). Catalysed by lipoyl(octanoyl) transferase: B0X71_04205.
(2) [Glycine cleavage system H]-N6-octanoyl-L-lysine <=> Dihydrolipoylprotein. [Glycine cleavage system H]-N6-octanoyl-L-lysine + [Fe-S] cluster scaffold protein carrying a [4Fe-4S]2+ cluster + 2 S-Adenosyl-L-methionine + 2 Reduced [2Fe-2S] ferredoxin + 8 H+ <=> Dihydrolipoylprotein + [Fe-S] cluster scaffold protein + 2 Hydrogen sulfide + 4 Fe2+ + 2 L-Methionine + 2 5'-Deoxyadenosine + 2 Oxidized [2Fe-2S] ferredoxin (R12424, EC 2.8.1.8). Catalysed by lipoyl synthase: B0X71_04210.
(3) Dihydrolipoylprotein <=> Enzyme N6-(dihydrolipoyl)lysine. Dihydrolipoylprotein + Lipoyl-carrier protein E2 <=> Glycine cleavage system H + Enzyme N6-(dihydrolipoyl)lysine (R12432, EC 2.3.1.204). Catalysed by lipoyl-[GcvH]:protein N-lipoyltransferase: B0X71_15295.

Reaction sequence 43:
(1) L-Serine <=> O-Acetyl-L-serine. L-Serine + Acetyl-CoA <=> O-Acetyl-L-serine + CoA (R00586, EC 2.3.1.30). Catalysed by serine O-acetyltransferase: B0X71_00470.
(2) O-Acetyl-L-serine + Hydrogen sulfide <=> L-Cysteine. O-Acetyl-L-serine + Hydrogen sulfide <=> L-Cysteine + Acetate (R00897, EC 2.5.1.47). Catalysed by cysteine synthase: B0X71_00320, B0X71_17800.

Reaction sequence 44:
(1) Acetyl-CoA <=> Acetyl phosphate. Acetyl-CoA + Orthophosphate <=> CoA + Acetyl phosphate (R00230, EC 2.3.1.8). Catalysed by phosphate acetyltransferase: B0X71_15300.
(2) Acetyl phosphate <=> Acetate. ATP + Acetate <=> ADP + Acetyl phosphate (R00315, EC 2.7.2.1). Catalysed by acetate kinase: B0X71_06685.

Reaction sequence 45:
(1) UDP-glucose <=> UDP-glucuronate. UDP-glucose + H2O + 2 NAD+ <=> UDP-glucuronate + 2 NADH + 2 H+ (R00286, EC 1.1.1.22). Catalysed by UDPglucose 6-dehydrogenase: B0X71_10470.
(2) UDP-glucuronate <=> UDP-D-galacturonate (R01385, EC 5.1.3.6). Catalysed by UDP-glucuronate 4-epimerase: B0X71_10460, B0X71_14720.

Reaction sequence 46 (genes listed for only part of it):
(1) beta-D-Glucose 6-phosphate <=> D-Glucono-1,5-lactone 6-phosphate. Reaction R02736 or R10907. No gene is listed for this step.
(2) D-Glucono-1,5-lactone 6-phosphate <=> 6-Phospho-D-gluconate. D-Glucono-1,5-lactone 6-phosphate + H2O <=> 6-Phospho-D-gluconate (R02035, EC 3.1.1.31). Catalysed by 6-phosphogluconolactonase: B0X71_02920.
(3) 6-Phospho-D-gluconate <=> D-Ribulose 5-phosphate. 6-Phospho-D-gluconate + NADP+ <=> D-Ribulose 5-phosphate + CO2 + NADPH + H+ (R01528, EC 1.1.1.44). Catalysed by 6-phosphogluconate dehydrogenase: B0X71_07335. Alternatively: 6-Phospho-D-gluconate + NAD+ <=> D-Ribulose 5-phosphate + CO2 + NADH + H+ (R10221, EC 1.1.1.343). Catalysed by 6-phosphogluconate dehydrogenase: B0X71_07335.
(4) D-Ribulose 5-phosphate <=> D-Xylulose 5-phosphate. Reaction R01529 (B0X71_12160), as in step 4 of reaction sequence 26.
(5) From the product of step 3: D-Ribulose 5-phosphate <=> D-Ribose 5-phosphate. Reaction R01056 (B0X71_15045), as in step 5 of reaction sequence 26.
(6) D-Ribose 5-phosphate + D-Xylulose 5-phosphate <=> Sedoheptulose 7-phosphate + D-Glyceraldehyde 3-phosphate. Reaction R01641 (B0X71_11680), as in step 3 of reaction sequence 26.
(7) Sedoheptulose 7-phosphate + D-Glyceraldehyde 3-phosphate <=> D-Erythrose 4-phosphate + D-Fructose 6-phosphate. Reaction R08575 (B0X71_15100), as in step 2 of reaction sequence 26.
(8) D-Erythrose 4-phosphate + D-Xylulose 5-phosphate <=> D-Fructose 6-phosphate + D-Glyceraldehyde 3-phosphate. Reaction R01067 (B0X71_11680), as in step 1 of reaction sequence 26.
(9) D-Fructose 6-phosphate <=> alpha-D-Glucose 6-phosphate. Reaction R13199 (B0X71_18060), as in step 2 of reaction sequence 8.
(10) alpha-D-Glucose 6-phosphate <=> beta-D-Glucose 6-phosphate (R02739, EC 5.3.1.9). Catalysed by glucose-6-phosphate isomerase: B0X71_18060.

Reaction sequence 47:
(1) L-Glutamate <=> L-Glutamyl-tRNA(Glu). tRNA(Glu) + L-Glutamate + ATP <=> L-Glutamyl-tRNA(Glu) + Diphosphate + AMP (R05578, EC 6.1.1.24). Catalysed by nondiscriminating glutamyl-tRNA synthetase: B0X71_00465.
(2) L-Glutamyl-tRNA(Glu) <=> (S)-4-Amino-5-oxopentanoate. Reaction R04109 (B0X71_07060), as in step 1 of reaction sequence 14.
(3) (S)-4-Amino-5-oxopentanoate <=> 5-Aminolevulinate. Reaction R02272 (B0X71_04860, B0X71_07090), as in step 2 of reaction sequence 14.
(4) 5-Aminolevulinate <=> Porphobilinogen. Reaction R00036 (B0X71_07085), as in step 3 of reaction sequence 14.
(5) Porphobilinogen <=> Hydroxymethylbilane. Reaction R00084 (B0X71_07075), as in step 4 of reaction sequence 14.
(6) Hydroxymethylbilane <=> Uroporphyrinogen III. Reaction R03165 (B0X71_07080, B0X71_11165), as in step 5 of reaction sequence 14.
(7) Uroporphyrinogen III <=> Coproporphyrinogen III. Reaction R03197 (B0X71_05275), as in step 6 of reaction sequence 14.
(8) Coproporphyrinogen III <=> Protoporphyrinogen IX. Coproporphyrinogen III + 2 S-Adenosyl-L-methionine <=> Protoporphyrinogen IX + 2 CO2 + 2 L-Methionine + 2 5'-Deoxyadenosine (R06895, EC 1.3.98.3). Catalysed by oxygen-independent coproporphyrinogen III oxidase: B0X71_07535.
(9) Protoporphyrinogen IX <=> Protoporphyrin. Protoporphyrinogen IX + 3 Oxygen <=> Protoporphyrin + 3 Hydrogen peroxide (R03222, EC 1.3.3.4). Catalysed by protoporphyrinogen/coproporphyrinogen III oxidase: B0X71_01335.
(10) Protoporphyrin <=> Heme. Protoporphyrin + Fe2+ <=> Heme + 2 H+ (R00310, EC 4.98.1.1). Catalysed by protoporphyrin/coproporphyrin ferrochelatase: B0X71_05280.

Reaction sequence 48 (genes listed for only part of it):
(1) Cob(II)yrinate a,c diamide <=> Adenosyl cobyrinate a,c diamide. 2 ATP + 2 Cob(II)yrinate a,c diamide + [Reduced NADPH---hemoprotein reductase] <=> 2 Triphosphate + 2 Adenosyl cobyrinate a,c diamide + [Oxidized NADPH---hemoprotein reductase] (R12184, EC 2.5.1.17). Catalysed by cob(I)alamin adenosyltransferase: B0X71_04875, B0X71_15185.
(2) Adenosyl cobyrinate a,c diamide <=> Adenosyl cobyrinate hexaamide. Adenosyl cobyrinate a,c diamide + 4 L-Glutamine + 4 ATP + 4 H2O <=> Adenosyl cobyrinate hexaamide + 4 L-Glutamate + 4 Orthophosphate + 4 ADP (R05225, EC 6.3.5.10). Catalysed by adenosylcobyric acid synthase: B0X71_15205.
(3) Adenosyl cobyrinate hexaamide <=> Adenosyl cobinamide. ATP + Adenosyl cobyrinate hexaamide + (R)-1-Aminopropan-2-ol <=> ADP + Orthophosphate + Adenosyl cobinamide (R07302, EC 6.3.1.10). Catalysed by adenosylcobinamide-phosphate synthase: B0X71_15220.
(4) Adenosyl cobinamide <=> Adenosyl cobinamide phosphate. Adenosyl cobinamide + ATP <=> Adenosyl cobinamide phosphate + ADP (R05221, EC 2.7.1.156). Catalysed by adenosylcobinamide kinase / adenosylcobinamide-phosphate guanylyltransferase: B0X71_15190, B0X71_15210. Alternatively: Adenosyl cobinamide + GTP <=> Adenosyl cobinamide phosphate + GDP (R06558, EC 2.7.1.156). Catalysed by adenosylcobinamide kinase / adenosylcobinamide-phosphate guanylyltransferase: B0X71_15190, B0X71_15210.
* Alternative to steps 3-4: Adenosyl cobyrinate hexaamide <=> Adenosyl cobinamide phosphate. Adenosyl cobyrinate hexaamide + D-1-Aminopropan-2-ol O-phosphate + ATP <=> Adenosyl cobinamide phosphate + ADP + Orthophosphate (R06529, EC 6.3.1.10). Catalysed by adenosylcobinamide-phosphate synthase: B0X71_15220.
(5) Adenosyl cobinamide phosphate <=> Adenosine-GDP-cobinamide. Adenosyl cobinamide phosphate + GTP <=> Adenosine-GDP-cobinamide + Diphosphate (R05222, EC 2.7.7.62). Catalysed by adenosylcobinamide kinase / adenosylcobinamide-phosphate guanylyltransferase: B0X71_15190, B0X71_15210.
(6) New starting compound: Dimethylbenzimidazole <=> N1-(5-Phospho-alpha-D-ribosyl)-5,6-dimethylbenzimidazole. Reaction R04148. No gene is listed for this step.
(7) N1-(5-Phospho-alpha-D-ribosyl)-5,6-dimethylbenzimidazole <=> alpha-Ribazole. N1-(5-Phospho-alpha-D-ribosyl)-5,6-dimethylbenzimidazole + H2O <=> alpha-Ribazole + Orthophosphate (R04594, EC 3.1.3.73). Catalysed by alpha-ribazole phosphatase: B0X71_15195.
(8) Adenosine-GDP-cobinamide + alpha-Ribazole <=> Cobamide coenzyme. Cobamide coenzyme + GMP <=> Adenosine-GDP-cobinamide + alpha-Ribazole (R05223, EC 2.7.8.26). Catalysed by adenosylcobinamide-GDP ribazoletransferase: B0X71_15200.

Reaction sequence 49 (genes listed for only part of it):
(1) L-Aspartate <=> 4-Phospho-L-aspartate. Reaction R00480 (B0X71_08310, B0X71_16540), as in step 1 of reaction sequence 13.
(2) 4-Phospho-L-aspartate <=> L-Aspartate 4-semialdehyde. Reaction R02291 (B0X71_08305), as in step 2 of reaction sequence 13.
(3) L-Aspartate 4-semialdehyde <=> (2S,4S)-4-Hydroxy-2,3,4,5-tetrahydrodipicolinate. L-Aspartate 4-semialdehyde + Pyruvate <=> (2S,4S)-4-Hydroxy-2,3,4,5-tetrahydrodipicolinate + H2O (R10147, EC 4.3.3.7). Catalysed by 4-hydroxy-tetrahydrodipicolinate synthase: B0X71_08300.
(4) (2S,4S)-4-Hydroxy-2,3,4,5-tetrahydrodipicolinate <=> 2,3,4,5-Tetrahydrodipicolinate. 2,3,4,5-Tetrahydrodipicolinate + NAD+ + H2O <=> (2S,4S)-4-Hydroxy-2,3,4,5-tetrahydrodipicolinate + NADH + H+ (R04198, EC 1.17.1.8). Catalysed by 4-hydroxy-tetrahydrodipicolinate reductase: B0X71_08295. Alternatively: 2,3,4,5-Tetrahydrodipicolinate + NADP+ + H2O <=> (2S,4S)-4-Hydroxy-2,3,4,5-tetrahydrodipicolinate + NADPH + H+ (R04199, EC 1.17.1.8). Catalysed by 4-hydroxy-tetrahydrodipicolinate reductase: B0X71_08295.
(5) 2,3,4,5-Tetrahydrodipicolinate <=> N-Acetyl-L-2-amino-6-oxopimelate. 2,3,4,5-Tetrahydrodipicolinate + Acetyl-CoA + H2O <=> N-Acetyl-L-2-amino-6-oxopimelate + CoA (R04364, EC 2.3.1.89). Catalysed by tetrahydrodipicolinate N-acetyltransferase: B0X71_08290.
(6) N-Acetyl-L-2-amino-6-oxopimelate <=> N6-Acetyl-LL-2,6-diaminoheptanedioate. N6-Acetyl-LL-2,6-diaminoheptanedioate + 2-Oxoglutarate <=> N-Acetyl-L-2-amino-6-oxopimelate + L-Glutamate (R04467, EC 2.6.1.-). Catalysed by aminotransferase: B0X71_13300.
(7) N6-Acetyl-LL-2,6-diaminoheptanedioate <=> LL-2,6-Diaminoheptanedioate. Reaction R02733. No gene is listed for this step.
(8) LL-2,6-Diaminoheptanedioate <=> meso-2,6-Diaminoheptanedioate. Reaction R02735. No gene is listed for this step.
(9) meso-2,6-Diaminoheptanedioate <=> L-Lysine. meso-2,6-Diaminoheptanedioate <=> L-Lysine + CO2 (R00451, EC 4.1.1.20). Catalysed by diaminopimelate decarboxylase: B0X71_08275.

Reaction sequence 50 (genes listed for only part of it):
(1) D-Glyceraldehyde 3-phosphate + Pyruvate <=> 1-Deoxy-D-xylulose 5-phosphate. Pyruvate + D-Glyceraldehyde 3-phosphate <=> 1-Deoxy-D-xylulose 5-phosphate + CO2 (R05636, EC 2.2.1.7). Catalysed by 1-deoxy-D-xylulose-5-phosphate synthase: B0X71_07925.
(2) 1-Deoxy-D-xylulose 5-phosphate <=> 2-C-Methyl-D-erythritol 4-phosphate. 2-C-Methyl-D-erythritol 4-phosphate + NADP+ <=> 1-Deoxy-D-xylulose 5-phosphate + NADPH + H+ (R05688, EC 1.1.1.267). Catalysed by 1-deoxy-D-xylulose-5-phosphate reductoisomerase: B0X71_11950.
(3) 2-C-Methyl-D-erythritol 4-phosphate <=> 4-(Cytidine 5'-diphospho)-2-C-methyl-D-erythritol. 2-C-Methyl-D-erythritol 4-phosphate + CTP <=> 4-(Cytidine 5'-diphospho)-2-C-methyl-D-erythritol + Diphosphate (R05633, EC 2.7.7.60). Catalysed by 2-C-methyl-D-erythritol 4-phosphate cytidylyltransferase: B0X71_00455.
(4) 4-(Cytidine 5'-diphospho)-2-C-methyl-D-erythritol <=> 2-Phospho-4-(cytidine 5'-diphospho)-2-C-methyl-D-erythritol. 4-(Cytidine 5'-diphospho)-2-C-methyl-D-erythritol + ATP <=> 2-Phospho-4-(cytidine 5'-diphospho)-2-C-methyl-D-erythritol + ADP (R05634, EC 2.7.1.148). Catalysed by 4-diphosphocytidyl-2-C-methyl-D-erythritol kinase: B0X71_00215.
(5) 2-Phospho-4-(cytidine 5'-diphospho)-2-C-methyl-D-erythritol <=> 2-C-Methyl-D-erythritol 2,4-cyclodiphosphate. 2-Phospho-4-(cytidine 5'-diphospho)-2-C-methyl-D-erythritol <=> 2-C-Methyl-D-erythritol 2,4-cyclodiphosphate + CMP (R05637, EC 4.6.1.12). Catalysed by 2-C-methyl-D-erythritol 2,4-cyclodiphosphate synthase: B0X71_00460.
(6) 2-C-Methyl-D-erythritol 2,4-cyclodiphosphate <=> 1-Hydroxy-2-methyl-2-butenyl 4-diphosphate. 2-C-Methyl-D-erythritol 2,4-cyclodiphosphate + 2 Reduced ferredoxin <=> 1-Hydroxy-2-methyl-2-butenyl 4-diphosphate + H2O + 2 Oxidized ferredoxin (R08689, EC 1.17.7.1). Catalysed by (E)-4-hydroxy-3-methylbut-2-enyl-diphosphate synthase: B0X71_07735. Alternatively: 1-Hydroxy-2-methyl-2-butenyl 4-diphosphate + H2O + Oxidized flavodoxin <=> 2-C-Methyl-D-erythritol 2,4-cyclodiphosphate + Reduced flavodoxin (R10859, EC 1.17.7.3). Catalysed by (E)-4-hydroxy-3-methylbut-2-enyl-diphosphate synthase: B0X71_07735.
(7) 1-Hydroxy-2-methyl-2-butenyl 4-diphosphate <=> Isopentenyl diphosphate. 1-Hydroxy-2-methyl-2-butenyl 4-diphosphate + 2 Reduced ferredoxin + 2 H+ <=> Isopentenyl diphosphate + 2 Oxidized ferredoxin + H2O (R05884, EC 1.17.7.4). Catalysed by 4-hydroxy-3-methylbut-2-en-1-yl diphosphate reductase: B0X71_07700.
(8) Isopentenyl diphosphate <=> Dimethylallyl diphosphate. Reaction R01123. No gene is listed for this step.

Reaction sequence 51 (genes listed for only part of it):
(1) Malonyl-[acyl-carrier protein] <=> Malonyl-[acp] methyl ester. Reaction R09543. No gene is listed for this step.
(2) Malonyl-[acp] methyl ester <=> 3-Ketoglutaryl-[acp] methyl ester. Malonyl-[acp] methyl ester + Malonyl-[acyl-carrier protein] <=> 3-Ketoglutaryl-[acp] methyl ester + CO2 + Acyl-carrier protein (R10115, EC 2.3.1.179). Catalysed by 3-oxoacyl-[acyl-carrier-protein] synthase II: B0X71_13005.
(3) 3-Ketoglutaryl-[acp] methyl ester <=> 3-Hydroxyglutaryl-[acp] methyl ester. 3-Ketoglutaryl-[acp] methyl ester + NADPH + H+ <=> 3-Hydroxyglutaryl-[acp] methyl ester + NADP+ (R10116, EC 1.1.1.100). Catalysed by 3-oxoacyl-[acyl-carrier protein] reductase: B0X71_07010, B0X71_08265, B0X71_11825, B0X71_12105, B0X71_13845, B0X71_17365, B0X71_18395.
(4) 3-Hydroxyglutaryl-[acp] methyl ester <=> Enoylglutaryl-[acp] methyl ester. 3-Hydroxyglutaryl-[acp] methyl ester <=> Enoylglutaryl-[acp] methyl ester + H2O (R10117, EC 4.2.1.59). Catalysed by 3-hydroxyacyl-[acyl-carrier-protein] dehydratase: B0X71_14940.
(5) Enoylglutaryl-[acp] methyl ester <=> Glutaryl-[acp] methyl ester. Enoylglutaryl-[acp] methyl ester + NADPH + H+ <=> Glutaryl-[acp] methyl ester + NADP+ (R10118, EC 1.3.1.10). Catalysed by enoyl-[acyl-carrier protein] reductase I: B0X71_12885.
(6) Glutaryl-[acp] methyl ester <=> 3-Ketopimeloyl-[acp] methyl ester. Glutaryl-[acp] methyl ester + Malonyl-[acyl-carrier protein] <=> 3-Ketopimeloyl-[acp] methyl ester + CO2 + Acyl-carrier protein (R10119, EC 2.3.1.179). Catalysed by 3-oxoacyl-[acyl-carrier-protein] synthase II: B0X71_13005.
(7) 3-Ketopimeloyl-[acp] methyl ester <=> 3-Hydroxypimeloyl-[acp] methyl ester. 3-Ketopimeloyl-[acp] methyl ester + NADPH + H+ <=> 3-Hydroxypimeloyl-[acp] methyl ester + NADP+ (R10120, EC 1.1.1.100). Catalysed by 3-oxoacyl-[acyl-carrier protein] reductase: B0X71_07010, B0X71_08265, B0X71_11825, B0X71_12105, B0X71_13845, B0X71_17365, B0X71_18395.
(8) 3-Hydroxypimeloyl-[acp] methyl ester <=> Enoylpimeloyl-[acp] methyl ester. 3-Hydroxypimeloyl-[acp] methyl ester <=> Enoylpimeloyl-[acp] methyl ester + H2O (R10121, EC 4.2.1.59). Catalysed by 3-hydroxyacyl-[acyl-carrier-protein] dehydratase: B0X71_14940.
(9) Enoylpimeloyl-[acp] methyl ester <=> Pimeloyl-[acyl-carrier protein] methyl ester. Enoylpimeloyl-[acp] methyl ester + NADPH + H+ <=> Pimeloyl-[acyl-carrier protein] methyl ester + NADP+ (R10122, EC 1.3.1.10). Catalysed by enoyl-[acyl-carrier protein] reductase I: B0X71_12885.
(10) Pimeloyl-[acyl-carrier protein] methyl ester <=> Pimeloyl-[acyl-carrier protein]. Reaction R09725. No gene is listed for this step.

Reaction sequence 52:
(1) L-Leucine <=> 4-Methyl-2-oxopentanoate. L-Leucine + 2-Oxoglutarate <=> 4-Methyl-2-oxopentanoate + L-Glutamate (R01090, EC 2.6.1.42). Catalysed by branched-chain amino acid aminotransferase: B0X71_00570, B0X71_18245, B0X71_18420.
(2) 4-Methyl-2-oxopentanoate + Enzyme N6-(lipoyl)lysine => [Dihydrolipoyllysine-residue (2-methylpropanoyl)transferase] S-(3-methylbutanoyl)dihydrolipoyllysine. 4-Methyl-2-oxopentanoate + Thiamin diphosphate <=> 3-Methyl-1-hydroxybutyl-ThPP + CO2 (R07601, EC 1.2.4.4). Catalysed by 2-oxoisovalerate dehydrogenase E1 component subunit alpha: B0X71_07990; 2-oxoisovalerate dehydrogenase E1 component subunit beta: B0X71_07995. Then: 3-Methyl-1-hydroxybutyl-ThPP + Enzyme N6-(lipoyl)lysine <=> [Dihydrolipoyllysine-residue (2-methylpropanoyl)transferase] S-(3-methylbutanoyl)dihydrolipoyllysine + Thiamin diphosphate (R07602, EC 1.2.4.4). Catalysed by 2-oxoisovalerate dehydrogenase E1 component subunit alpha: B0X71_07990; 2-oxoisovalerate dehydrogenase E1 component subunit beta: B0X71_07995.

Name of this pathway: Metabolic pathways - Planococcus sp. Y42
KEGG pathway pmar01100
